One subsystem of Path2Models BMID000000141087, a genome-scale metabolic model of Streptococcus salivarius (strain CCHSS3): 3 reactions and 4 genes.
The model assigns no subsystems; reactions are grouped by the KEGG pathway of their KEGG reaction, so a group may be only a fragment of its pathway. Arrows are two-way because the pipeline did not curate directions.

1. trans-3-Chloro-2-propene-1-ol:NAD+ oxidoreductase, EC 1.1.1.1
   H(+) + NADH(2-) + trans-3-Chloroallyl aldehyde <-> 3-chloroprop-2-en-1-ol + NAD(+)  (intracellular)
   Genes: SALIVB_0906 or SALIVB_0909 or SALIVB_2019

2. cis-3-chloro-2-propene-1-ol:NAD+ oxidoreductase, EC 1.1.1.1
   H(+) + NADH(2-) + cis-3-Chloroallyl aldehyde <-> cis-3-chloroprop-2-en-1-ol + NAD(+)  (intracellular)
   Genes: SALIVB_0906 or SALIVB_0909 or SALIVB_2019

3. Chloroacetic acid halidohydrolase, EC 3.8.1.10, 3.8.1.2, 3.8.1.3, 3.8.1.9
   H(+) + glycolate + Cl(-) <-> chloroacetate + H2O  (intracellular)
   Genes: MetaCyc_GI6B_797_MONOMER

Genes: SALIVB_0906, SALIVB_0909, SALIVB_2019, MetaCyc_GI6B_797_MONOMER

Subsystem: Chloroalkane and chloroalkene degradation